One subsystem of R_intestinalis_L182 (cumbof/muODE), a genome-scale metabolic model of an organism or community that the file does not name: 3 reactions and 4 genes.

- H+ + L-Arginine => CO2 + Agmatine in the cytosol. L-arginine carboxy-lyase (agmatine-forming) (EC 4.1.1.19), encoded by LR027880_1_2841 or LR027880_1_3972. KEGG R00566; MetaNetX MNXR95940.
- H2O + Agmatine => NH3 + N-Carbamoylputrescine in the cytosol. Agmatine iminohydrolase (EC 3.5.3.12), encoded by LR027880_1_2837. KEGG R01416; MetaNetX MNXR95529.
- H2O + 2 H+ + N-Carbamoylputrescine => CO2 + NH3 + Putrescine in the cytosol. N-Carbamoylputrescine amidohydrolase (EC 3.5.1.53), encoded by LR027880_1_2836 or LR027880_1_2837. KEGG R01152; MetaNetX MNXR96800.

Genes: LR027880_1_2841, LR027880_1_3972, LR027880_1_2836, LR027880_1_2837

Subsystem: putrescine biosynthesis II